Alanine, aspartate and glutamate metabolism - Aggregatibacter actinomycetemcomitans NUM4039
KEGG pathway aacn00250
Organism: Aggregatibacter actinomycetemcomitans NUM4039 (Prokaryotes > Bacteria > other Gammaproteobacteria > Aggregatibacter)
Genes are placed on KEGG's reference pathway by orthology. The organism may not use every step.
Class: Metabolism > Amino acid metabolism

## Reactions
L-Glutamate <=> Ammonia + 2-Oxoglutarate. L-Glutamate + NADP+ + H2O <=> 2-Oxoglutarate + Ammonia + NADPH + H+ (R00248, EC 1.4.1.4). Catalysed by glutamate dehydrogenase (NADP+): AANUM_1118.
L-Glutamate => L-Glutamine. ATP + L-Glutamate + Ammonia <=> ADP + Orthophosphate + L-Glutamine (R00253, EC 6.3.1.2). Catalysed by glutamine synthetase: AANUM_2309.
L-Glutamine => D-Glucosamine 6-phosphate. L-Glutamine + D-Fructose 6-phosphate <=> L-Glutamate + D-Glucosamine 6-phosphate (R00768, EC 2.6.1.16). Catalysed by glutamine---fructose-6-phosphate transaminase (isomerizing): glmS (AANUM_0723).
L-Alanine <=> Pyruvate. L-Alanine + 2-Oxoglutarate <=> Pyruvate + L-Glutamate (R00258, EC 2.6.1.2). Catalysed by alanine-synthesizing transaminase: AANUM_0042.
L-Aspartate <=> Oxaloacetate. L-Aspartate + 2-Oxoglutarate <=> Oxaloacetate + L-Glutamate (R00355, EC 2.6.1.1). Catalysed by aspartate aminotransferase: AANUM_1741.
L-Aspartate => L-Asparagine. ATP + L-Aspartate + Ammonia <=> AMP + Diphosphate + L-Asparagine (R00483, EC 6.3.1.1). Catalysed by aspartate--ammonia ligase: AANUM_0150.
L-Asparagine => L-Aspartate. L-Asparagine + H2O <=> L-Aspartate + Ammonia (R00485, EC 3.5.1.1). Catalysed by L-asparaginase: AANUM_0064.
L-Aspartate => Fumarate. L-Aspartate <=> Fumarate + Ammonia (R00490, EC 4.3.1.1). Catalysed by aspartate ammonia-lyase: AANUM_0216.
L-Aspartate => N6-(1,2-Dicarboxyethyl)-AMP. GTP + IMP + L-Aspartate <=> GDP + Orthophosphate + N6-(1,2-Dicarboxyethyl)-AMP (R01135, EC 6.3.4.4). Catalysed by adenylosuccinate synthase: AANUM_2262.
N6-(1,2-Dicarboxyethyl)-AMP => Fumarate. N6-(1,2-Dicarboxyethyl)-AMP <=> Fumarate + AMP (R01083, EC 4.3.2.2). Catalysed by adenylosuccinate lyase: AANUM_0851.
L-Aspartate => N-(L-Arginino)succinate. ATP + L-Citrulline + L-Aspartate <=> AMP + Diphosphate + N-(L-Arginino)succinate (R01954, EC 6.3.4.5). Catalysed by argininosuccinate synthase: AANUM_1932.
N-(L-Arginino)succinate => Fumarate. N-(L-Arginino)succinate <=> Fumarate + L-Arginine (R01086, EC 4.3.2.1). Catalysed by argininosuccinate lyase: AANUM_1119.
